One subsystem of Path2Models BMID000000141791, a genome-scale metabolic model of Burkholderia ambifaria (strain ATCC BAA-244 / AMMD): 2 reactions and 7 genes.
The model assigns no subsystems; reactions are grouped by the KEGG pathway of their KEGG reaction, so a group may be only a fragment of its pathway. Arrows are two-way because the pipeline did not curate directions.

reaction | equation | compartment | EC | gene rule | PMID
R05506 | CoA + 3-oxo-3-phenylpropionyl-CoA ⇌ acetyl-CoA(4-) + benzoyl-CoA | intracellular | 2.3.1.-, 2.3.1.16 | Bamb_2771 | -
R05440 | H(+) + NADH(2-) + ethylbenzene + dioxygen ⇌ cis-1,2-dihydro-3-ethylcatechol + NAD(+) | intracellular | 1.14.12.- | Bamb_2733 or Bamb_2734 or Bamb_4093 or Bamb_4105 or Bamb_5504 or Bamb_5505 | -

Subsystem: Ethylbenzene degradation